A KEGG organism pathway
Organism: Mycolicibacterium tokaiense (Prokaryotes > Bacteria > Actinomycetota > Mycolicibacterium) (part 3 of 3)
The steps and any description are KEGG's general ones. This genome's genes are matched to them by orthology.

## Further reactions
- Androsta-1,4-diene-3,17-dione <=> 9alpha-Hydroxyandrosta-1,4-diene-3,17-dione. Androsta-1,4-diene-3,17-dione + 2 Reduced ferredoxin + 2 H+ + Oxygen <=> 9alpha-Hydroxyandrosta-1,4-diene-3,17-dione + 2 Oxidized ferredoxin + H2O (R09860, EC 1.14.15.30). Catalysed by 3-ketosteroid 9alpha-monooxygenase subunit A: kshA (MTOK_23000), MTOK_23190; 3-ketosteroid 9alpha-monooxygenase subunit B: kshB (MTOK_21970).
- 3-Hydroxy-9,10-secoandrosta-1,3,5(10)-triene-9,17-dione <=> 3,4-Dihydroxy-9,10-secoandrosta-1,3,5(10)-triene-9,17-dione. 3-Hydroxy-9,10-secoandrosta-1,3,5(10)-triene-9,17-dione + Reduced FMN + Oxygen <=> 3,4-Dihydroxy-9,10-secoandrosta-1,3,5(10)-triene-9,17-dione + FMN + H2O (R09819, EC 1.14.14.12). Catalysed by 3-hydroxy-9,10-secoandrosta-1,3,5(10)-triene-9,17-dione monooxygenase: MTOK_21980.
- 3,4-Dihydroxy-9,10-secoandrosta-1,3,5(10)-triene-9,17-dione <=> 3-Hydroxy-5,9,17-trioxo-4,5:9,10-disecoandrosta-1(10),2-dien-4-oate. 3,4-Dihydroxy-9,10-secoandrosta-1,3,5(10)-triene-9,17-dione + Oxygen <=> 3-Hydroxy-5,9,17-trioxo-4,5:9,10-disecoandrosta-1(10),2-dien-4-oate (R04597, EC 1.13.11.25). Catalysed by 3,4-dihydroxy-9,10-secoandrosta-1,3,5(10)-triene-9,17-dione 4,5-dioxygenase: MTOK_22000.
- Links 3-Hydroxy-5,9,17-trioxo-4,5:9,10-disecoandrosta-1(10),2-dien-4-oate and 3-[(3aS,4S,7aS)-7a-Methyl-1,5-dioxo-octahydro-1H-inden-4-yl]propanoate. 3-Hydroxy-5,9,17-trioxo-4,5:9,10-disecoandrosta-1(10),2-dien-4-oate + H2O <=> 3-[(3aS,4S,7aS)-7a-Methyl-1,5-dioxo-octahydro-1H-inden-4-yl]propanoate + (2Z,4Z)-2-Hydroxyhexa-2,4-dienoate (R09883, EC 3.7.1.17). Catalysed by 4,5:9,10-diseco-3-hydroxy-5,9,17-trioxoandrosta-1(10),2-diene-4-oate hydrolase: MTOK_21990.
- 3-[(3aS,4S,7aS)-7a-Methyl-1,5-dioxo-octahydro-1H-inden-4-yl]propanoate <=> 3-[(3aS,4S,7aS)-7a-Methyl-1,5-dioxo-octahydro-1H-inden-4-yl]propanoyl-CoA. ATP + 3-[(3aS,4S,7aS)-7a-Methyl-1,5-dioxo-octahydro-1H-inden-4-yl]propanoate + CoA <=> AMP + Diphosphate + 3-[(3aS,4S,7aS)-7a-Methyl-1,5-dioxo-octahydro-1H-inden-4-yl]propanoyl-CoA (R10769, EC 6.2.1.41). Catalysed by HIP---CoA ligase: fadD3 (MTOK_22130).
- 3-[(3aS,4S,7aS)-7a-Methyl-1,5-dioxo-octahydro-1H-inden-4-yl]propanoyl-CoA <=> 3-[(3aS,4S,5R,7aS)-5-Hydroxy-7a-methyl-1-oxooctahydro-1H-inden-4-yl]propanoyl-CoA (R13475, EC 1.1.-.-). Catalysed by hydroxylacyl dehydrogenase: MTOK_22150.
- L-Rhamnose <=> L-Rhamnulose (R02437, EC 5.3.1.14). Catalysed by L-rhamnose isomerase / sugar isomerase: rhaI (MTOK_00640).
- L-Rhamnulose <=> L-Rhamnulose 1-phosphate. ATP + L-Rhamnulose <=> ADP + L-Rhamnulose 1-phosphate (R03014, EC 2.7.1.5). Catalysed by rhamnulokinase: rhaB (MTOK_00620).
- Trimethylamine N-oxide <=> Dimethylamine. Trimethylamine N-oxide <=> Dimethylamine + Formaldehyde (R02512, EC 4.1.2.32). Catalysed by trimethylamine-oxide aldolase: MTOK_34470.
- epsilon-Caprolactone <=> 6-Hydroxyhexanoic acid. epsilon-Caprolactone + H2O <=> 6-Hydroxyhexanoic acid (R03751, EC 3.1.1.17). Catalysed by gluconolactonase: MTOK_16260.
- N-Succinyl-LL-2,6-diaminoheptanedioate <=> LL-2,6-Diaminoheptanedioate. N-Succinyl-LL-2,6-diaminoheptanedioate + H2O <=> Succinate + LL-2,6-Diaminoheptanedioate (R02734, EC 3.5.1.18). Catalysed by succinyl-diaminopimelate desuccinylase: dapE (MTOK_03330), argE (MTOK_30670).
- LL-2,6-Diaminoheptanedioate <=> meso-2,6-Diaminoheptanedioate (R02735, EC 5.1.1.7). Catalysed by diaminopimelate epimerase: dapF (MTOK_41710).
- meso-2,6-Diaminoheptanedioate <=> L-Lysine. meso-2,6-Diaminoheptanedioate <=> L-Lysine + CO2 (R00451, EC 4.1.1.20). Catalysed by diaminopimelate decarboxylase: lysA_1 (MTOK_01440), lysA_2 (MTOK_06790).
- L-Fuculose 1-phosphate <=> (S)-Lactaldehyde + Glycerone phosphate. L-Fuculose 1-phosphate <=> Glycerone phosphate + (S)-Lactaldehyde (R02262, EC 4.1.2.17). Catalysed by L-fuculose-phosphate aldolase: fucA_1 (MTOK_16570), MTOK_23980, fucA_2 (MTOK_28980), fucA_3 (MTOK_45000).
- D-Fructose <=> D-Fructose 1-phosphate. Protein N(pi)-phospho-L-histidine + D-Fructose <=> Protein histidine + D-Fructose 1-phosphate (R03232, EC 2.7.1.202). Catalysed by fructose PTS system EIIBC or EIIC component: MTOK_11560.
- 2-Carboxy-2,5-dihydro-5-oxofuran-2-acetate <=> 2-Oxo-2,3-dihydrofuran-5-acetate. 2-Carboxy-2,5-dihydro-5-oxofuran-2-acetate <=> 2-Oxo-2,3-dihydrofuran-5-acetate + CO2 (R03470, EC 4.1.1.44). Catalysed by 4-carboxymuconolactone decarboxylase: MTOK_02270, MTOK_08270, pcaC_1 (MTOK_23630), pcaC_3 (MTOK_46190).
- D-Allose 6-phosphate <=> D-Allulose 6-phosphate (R09030, EC 5.3.1.6). Catalysed by ribose 5-phosphate isomerase B: derI2, derI1, rpiB.
- Geraniol <=> Geranial. Geraniol + NADP+ <=> Geranial + NADPH + H+ (R03581, EC 1.1.1.183). Catalysed by alcohol/geraniol dehydrogenase (NADP+): yjgB.
- 3-Hydroxy-3-(4-methylpent-3-en-1-yl)glutaryl-CoA <=> 7-Methyl-3-oxo-6-octenoyl-CoA. 3-Hydroxy-3-(4-methylpent-3-en-1-yl)glutaryl-CoA <=> 7-Methyl-3-oxo-6-octenoyl-CoA + Acetate (R08090, EC 4.1.3.4). Catalysed by hydroxymethylglutaryl-CoA lyase: hmgL_1 (MTOK_01820), hmgL_2 (MTOK_09470), MTOK_37440.
- 7-Methyl-3-oxo-6-octenoyl-CoA <=> 5-Methylhex-4-enoyl-CoA + Acetyl-CoA. 7-Methyl-3-oxo-6-octenoyl-CoA + CoA <=> 5-Methylhex-4-enoyl-CoA + Acetyl-CoA (R08091, EC 2.3.1.16). Catalysed by acetyl-CoA acyltransferase: fadA6, fadA5, MTOK_04090, ltp1, atoB, MTOK_43330.
- (2E)-5-Methylhexa-2,4-dienoyl-CoA <=> 3-Hydroxy-5-methylhex-4-enoyl-CoA. (2E)-5-Methylhexa-2,4-dienoyl-CoA + H2O <=> 3-Hydroxy-5-methylhex-4-enoyl-CoA (R08093, EC 4.2.1.17). Catalysed by enoyl-CoA hydratase: echA8, echA17, MTOK_44580, echA14; 3-hydroxyacyl-CoA dehydrogenase / enoyl-CoA hydratase / 3-hydroxybutyryl-CoA epimerase: MTOK_25670.
- 3-Hydroxy-5-methylhex-4-enoyl-CoA <=> 5-Methyl-3-oxo-4-hexenoyl-CoA. 3-Hydroxy-5-methylhex-4-enoyl-CoA + NAD+ <=> 5-Methyl-3-oxo-4-hexenoyl-CoA + NADH + H+ (R08094, EC 1.1.1.35). Catalysed by 3-hydroxyacyl-CoA dehydrogenase / enoyl-CoA hydratase / 3-hydroxybutyryl-CoA epimerase: MTOK_25670.
- 5-Methyl-3-oxo-4-hexenoyl-CoA <=> 3-Methylcrotonyl-CoA. 5-Methyl-3-oxo-4-hexenoyl-CoA + CoA <=> 3-Methylcrotonyl-CoA + Acetyl-CoA (R08095, EC 2.3.1.16). Catalysed by acetyl-CoA acyltransferase: fadA6, fadA5, MTOK_04090, ltp1, atoB, MTOK_43330.
- 4-Hydroxyphenylglyoxylate <=> 4-Hydroxybenzaldehyde. 4-Hydroxyphenylglyoxylate <=> 4-Hydroxybenzaldehyde + CO2 (R02672, EC 4.1.1.7). Catalysed by benzoylformate decarboxylase: MTOK_27500.
- O-Phospho-L-serine <=> 3-Phosphonooxypyruvate. O-Phospho-L-serine + 2-Oxoglutarate <=> 3-Phosphonooxypyruvate + L-Glutamate (R04173, EC 2.6.1.52). Catalysed by phosphoserine aminotransferase: serC (MTOK_26090).
- 2,3,4,5-Tetrahydrodipicolinate <=> (2S,4S)-4-Hydroxy-2,3,4,5-tetrahydrodipicolinate. 2,3,4,5-Tetrahydrodipicolinate + NAD+ + H2O <=> (2S,4S)-4-Hydroxy-2,3,4,5-tetrahydrodipicolinate + NADH + H+ (R04198, EC 1.17.1.8). Catalysed by 4-hydroxy-tetrahydrodipicolinate reductase: dapB_3 (MTOK_41260), dapB_6 (MTOK_60750).
- 2,3,4,5-Tetrahydrodipicolinate <=> (2S,4S)-4-Hydroxy-2,3,4,5-tetrahydrodipicolinate. 2,3,4,5-Tetrahydrodipicolinate + NADP+ + H2O <=> (2S,4S)-4-Hydroxy-2,3,4,5-tetrahydrodipicolinate + NADPH + H+ (R04199, EC 1.17.1.8). Catalysed by 4-hydroxy-tetrahydrodipicolinate reductase: dapB_3, dapB_6.
- Protoanemonin <=> cis-Acetylacrylate. Protoanemonin + H2O <=> cis-Acetylacrylate (R05510, EC 3.1.1.45). Catalysed by carboxymethylenebutenolidase: MTOK_49390.
- 2,3,4,5-Tetrahydrodipicolinate <=> N-Succinyl-2-L-amino-6-oxoheptanedioate. Succinyl-CoA + 2,3,4,5-Tetrahydrodipicolinate + H2O <=> CoA + N-Succinyl-2-L-amino-6-oxoheptanedioate (R04365, EC 2.3.1.117). Catalysed by 2,3,4,5-tetrahydropyridine-2,6-dicarboxylate N-succinyltransferase: dapD (MTOK_03340).
- N-Succinyl-LL-2,6-diaminoheptanedioate <=> N-Succinyl-2-L-amino-6-oxoheptanedioate. N-Succinyl-LL-2,6-diaminoheptanedioate + 2-Oxoglutarate <=> N-Succinyl-2-L-amino-6-oxoheptanedioate + L-Glutamate (R04475, EC 2.6.1.17). Catalysed by acetylornithine/N-succinyldiaminopimelate aminotransferase: argD (MTOK_51240); N-succinyldiaminopimelate aminotransferase: MTOK_25090.
- cis-4-Carboxymethylenebut-2-en-4-olide <=> 2-Maleylacetate. cis-4-Carboxymethylenebut-2-en-4-olide + H2O <=> 2-Maleylacetate (R03893, EC 3.1.1.45). Catalysed by carboxymethylenebutenolidase: MTOK_49390.
- 1,2-Dichloroethane <=> 2-Chloroethanol. 1,2-Dichloroethane + H2O <=> 2-Chloroethanol + Hydrochloric acid (R05284, EC 3.8.1.5). Catalysed by haloalkane dehalogenase: dhmA (MTOK_44260).
- Chloroacetaldehyde <=> Chloroacetic acid. Chloroacetaldehyde + NAD+ + H2O <=> Chloroacetic acid + NADH + H+ (R05286, EC 1.2.1.3). Catalysed by aldehyde dehydrogenase (NAD+): MTOK_10460, MTOK_11470, MTOK_23600, MTOK_48680.
- Chloroacetic acid <=> Glycolate. Chloroacetic acid + H2O <=> Glycolate + Hydrochloric acid (R05287, EC 3.8.1.2). Catalysed by 2-haloacid dehalogenase: dehII_1 (MTOK_43810), dehII_2 (MTOK_46820).
- trans-1,3-Dichloropropene <=> trans-3-Chloro-2-propene-1-ol. trans-1,3-Dichloropropene + H2O <=> trans-3-Chloro-2-propene-1-ol + Hydrochloric acid (R05367, EC 3.8.1.5). Catalysed by haloalkane dehalogenase: dhmA.
- trans-3-Chloro-2-propene-1-ol <=> trans-3-Chloroallyl aldehyde. trans-3-Chloro-2-propene-1-ol + NAD+ <=> trans-3-Chloroallyl aldehyde + NADH + H+ (R05233, EC 1.1.1.1). Catalysed by alcohol dehydrogenase: MTOK_42490; S-(hydroxymethyl)glutathione dehydrogenase / alcohol dehydrogenase: MTOK_23530, MTOK_58590; acetaldehyde dehydrogenase / alcohol dehydrogenase: MTOK_19350; alcohol dehydrogenase, propanol-preferring: MTOK_27470, MTOK_37710, adhA.
- trans-3-Chloroallyl aldehyde <=> trans-3-Chloroacrylic acid. trans-3-Chloroallyl aldehyde + H2O <=> trans-3-Chloroacrylic acid + 2 H+ (R05237, EC 1.2.1.3). Catalysed by aldehyde dehydrogenase (NAD+): MTOK_10460, MTOK_11470, MTOK_23600, MTOK_48680.
- cis-1,3-Dichloropropene <=> cis-3-Chloro-2-propene-1-ol. cis-1,3-Dichloropropene + H2O <=> cis-3-Chloro-2-propene-1-ol + Hydrochloric acid (R05368, EC 3.8.1.5). Catalysed by haloalkane dehalogenase: dhmA.
- cis-3-Chloro-2-propene-1-ol <=> cis-3-Chloroallyl aldehyde. cis-3-Chloro-2-propene-1-ol + NAD+ <=> cis-3-Chloroallyl aldehyde + NADH + H+ (R05234, EC 1.1.1.1). Catalysed by alcohol dehydrogenase: MTOK_42490; S-(hydroxymethyl)glutathione dehydrogenase / alcohol dehydrogenase: MTOK_23530, MTOK_58590; acetaldehyde dehydrogenase / alcohol dehydrogenase: MTOK_19350; alcohol dehydrogenase, propanol-preferring: MTOK_27470, MTOK_37710, adhA.
- cis-3-Chloroallyl aldehyde <=> cis-3-Chloroacrylic acid. cis-3-Chloroallyl aldehyde + H2O <=> cis-3-Chloroacrylic acid + 2 H+ (R05238, EC 1.2.1.3). Catalysed by aldehyde dehydrogenase (NAD+): MTOK_10460, MTOK_11470, MTOK_23600, MTOK_48680.
- 1,3,4,6-Tetrachloro-1,4-cyclohexadiene <=> 2,4,5-Trichloro-2,5-cyclohexadiene-1-ol. 1,3,4,6-Tetrachloro-1,4-cyclohexadiene + H2O <=> 2,4,5-Trichloro-2,5-cyclohexadiene-1-ol + Hydrochloric acid (R05369, EC 3.8.1.5). Catalysed by haloalkane dehalogenase: dhmA.
- 2,4,5-Trichloro-2,5-cyclohexadiene-1-ol <=> 2,5-Dichloro-2,5-cyclohexadiene-1,4-diol. 2,4,5-Trichloro-2,5-cyclohexadiene-1-ol + H2O <=> 2,5-Dichloro-2,5-cyclohexadiene-1,4-diol + Hydrochloric acid (R05370, EC 3.8.1.5). Catalysed by haloalkane dehalogenase: dhmA.
- Benzoylacetyl-CoA <=> Benzoyl-CoA. Benzoylacetyl-CoA + CoA <=> Benzoyl-CoA + Acetyl-CoA (R05506, EC 2.3.1.16). Catalysed by acetyl-CoA acyltransferase: fadA6, fadA5, MTOK_04090, ltp1, atoB, MTOK_43330.
- 3-(3-Hydroxyphenyl)propanoic acid <=> 3-(2,3-Dihydroxyphenyl)propanoate. 3-(3-Hydroxyphenyl)propanoic acid + Oxygen + NADH + H+ <=> 3-(2,3-Dihydroxyphenyl)propanoate + H2O + NAD+ (R06786, EC 1.14.13.127). Catalysed by 3-(3-hydroxy-phenyl)propionate hydroxylase: mhpA_1.
- Phenylpropanoate <=> cis-3-(Carboxy-ethyl)-3,5-cyclo-hexadiene-1,2-diol. Phenylpropanoate + Oxygen + NADH + H+ <=> cis-3-(Carboxy-ethyl)-3,5-cyclo-hexadiene-1,2-diol + NAD+ (R06782, EC 1.14.12.19). Catalysed by 3-phenylpropionate/trans-cinnamate dioxygenase ferredoxin reductase component: MTOK_00580, MTOK_32290; 3-phenylpropionate/trans-cinnamate dioxygenase ferredoxin component: MTOK_32310.
- Lactoyl-CoA <=> (S)-Lactate. Lactoyl-CoA + Acetate <=> (S)-Lactate + Acetyl-CoA (R05508, EC 2.8.3.1). Catalysed by propionate CoA-transferase: MTOK_23800.
- cis-2-Chloro-4-carboxymethylenebut-2-en-1,4-olide <=> 2-Chloromaleylacetate. cis-2-Chloro-4-carboxymethylenebut-2-en-1,4-olide + H2O <=> 2-Chloromaleylacetate (R05511, EC 3.1.1.45). Catalysed by carboxymethylenebutenolidase: MTOK_49390.
- trans-4-Carboxymethylenebut-2-en-4-olide <=> 2-Maleylacetate. trans-4-Carboxymethylenebut-2-en-4-olide + H2O <=> 2-Maleylacetate (R06838, EC 3.1.1.45). Catalysed by carboxymethylenebutenolidase: MTOK_49390.
- Urea-1-carboxylate <=> CO2. Urea-1-carboxylate + H2O <=> 2 CO2 + 2 Ammonia (R00005, EC 3.5.1.54). Catalysed by allophanate hydrolase: MTOK_48290, MTOK_60730.
- D-Mannonate <=> 2-Dehydro-3-deoxy-D-gluconate. D-Mannonate <=> 2-Dehydro-3-deoxy-D-gluconate + H2O (R05606, EC 4.2.1.8). Catalysed by mannonate dehydratase: MTOK_15350.
- Trimethylamine N-oxide <=> Trimethylamine. Trimethylamine + NADPH + H+ + Oxygen <=> Trimethylamine N-oxide + NADP+ + H2O (R05623, EC 1.14.13.148). Catalysed by trimethylamine monooxygenase: MTOK_34480.
- N-Cyclohexylformamide <=> Cyclohexyl isocyanide. N-Cyclohexylformamide <=> Cyclohexyl isocyanide + H2O (R05771, EC 4.2.1.103). Catalysed by cyclohexyl-isocyanide hydratase: MTOK_31720.
- 2-Carboxybenzaldehyde <=> Phthalate. 2-Carboxybenzaldehyde + NAD+ + H2O <=> Phthalate + NADH + H+ (R05643, EC 1.2.1.78). Catalysed by 2-formylbenzoate dehydrogenase: dhaS (MTOK_55630).
- (R)-Limonene <=> Limonene-1,2-epoxide. (R)-Limonene + NADH + Oxygen + H+ <=> Limonene-1,2-epoxide + NAD+ + H2O (R06398, EC 1.14.13.107). Catalysed by limonene 1,2-monooxygenase: MTOK_21380.
- Limonene-1,2-epoxide <=> Limonene-1,2-diol. Limonene-1,2-epoxide + H2O <=> Limonene-1,2-diol (R05784, EC 3.3.2.8). Catalysed by limonene-1,2-epoxide hydrolase: MTOK_15980, MTOK_41550, MTOK_43160.
- 2,5-Dichloro-carboxymethylenebut-2-en-4-olide <=> 2,5-Dichloro-4-oxohex-2-enedioate. 2,5-Dichloro-carboxymethylenebut-2-en-4-olide + H2O <=> 2,5-Dichloro-4-oxohex-2-enedioate (R06835, EC 3.1.1.45). Catalysed by carboxymethylenebutenolidase: MTOK_49390.
- 4'-Hydroxyacetophenone <=> 4-Hydroxyphenyl acetate. 4'-Hydroxyacetophenone + NADPH + H+ + Oxygen <=> 4-Hydroxyphenyl acetate + NADP+ + H2O (R06892, EC 1.14.13.84). Catalysed by 4-hydroxyacetophenone monooxygenase: MTOK_12030.
- 1-Hydroxymethylnaphthalene <=> 1-Naphthaldehyde. 1-Hydroxymethylnaphthalene + NAD+ <=> 1-Naphthaldehyde + NADH + H+ (R06917, EC 1.1.1.1). Catalysed by alcohol dehydrogenase: MTOK_42490; S-(hydroxymethyl)glutathione dehydrogenase / alcohol dehydrogenase: MTOK_23530, MTOK_58590; acetaldehyde dehydrogenase / alcohol dehydrogenase: MTOK_19350; alcohol dehydrogenase, propanol-preferring: MTOK_27470, MTOK_37710, adhA.
- (2-Naphthyl)methanol <=> 2-Naphthaldehyde. (2-Naphthyl)methanol + NAD+ <=> 2-Naphthaldehyde + NADH + H+ (R06927, EC 1.1.1.1). Catalysed by alcohol dehydrogenase: MTOK_42490; S-(hydroxymethyl)glutathione dehydrogenase / alcohol dehydrogenase: MTOK_23530, MTOK_58590; acetaldehyde dehydrogenase / alcohol dehydrogenase: MTOK_19350; alcohol dehydrogenase, propanol-preferring: MTOK_27470, MTOK_37710, adhA.
- Phenylacetonitrile <=> 2-Phenylacetamide. Phenylacetonitrile + H2O <=> 2-Phenylacetamide (R07854, EC 4.2.1.84). Catalysed by nitrile hydratase subunit alpha: nthA; nitrile hydratase subunit beta: nthB.
- 2-Phenylacetamide <=> Phenylacetic acid. 2-Phenylacetamide + H2O <=> Phenylacetic acid + Ammonia (R02540, EC 3.5.1.4). Catalysed by amidase: amiB2, MTOK_13890, MTOK_37230, amiC, MTOK_47760.
- Phenylacetonitrile <=> Phenylacetic acid. Phenylacetonitrile + 2 H2O <=> Phenylacetic acid + Ammonia (R07855, EC 3.5.5.1). Catalysed by nitrilase: MTOK_06500, MTOK_36460.
- alpha-Oxo-benzeneacetic acid <=> Benzaldehyde. alpha-Oxo-benzeneacetic acid <=> Benzaldehyde + CO2 (R01764, EC 4.1.1.7). Catalysed by benzoylformate decarboxylase: MTOK_27500.
- beta-1,2,3,4,5,6-Hexachlorocyclohexane <=> beta-2,3,4,5,6-Pentachlorocyclohexanol. beta-1,2,3,4,5,6-Hexachlorocyclohexane + H2O <=> beta-2,3,4,5,6-Pentachlorocyclohexanol + Hydrochloric acid (R07669, EC 3.8.1.5). Catalysed by haloalkane dehalogenase: dhmA.
- beta-2,3,4,5,6-Pentachlorocyclohexanol <=> beta-2,3,5,6-Tetrachloro-1,4-cyclohexanediol. beta-2,3,4,5,6-Pentachlorocyclohexanol + H2O <=> beta-2,3,5,6-Tetrachloro-1,4-cyclohexanediol + Hydrochloric acid (R07670, EC 3.8.1.5). Catalysed by haloalkane dehalogenase: dhmA.
- Bromoxynil <=> 3,5-Dibromo-4-hydroxybenzamide. Bromoxynil + H2O <=> 3,5-Dibromo-4-hydroxybenzamide (R07780, EC 4.2.1.84). Catalysed by nitrile hydratase subunit alpha: nthA; nitrile hydratase subunit beta: nthB.
- Thiobenzamide <=> Thiobenzamide S-oxide. Thiobenzamide + Oxygen + NADPH + H+ <=> Thiobenzamide S-oxide + NADP+ + H2O (R07836, EC 1.14.13.-). Catalysed by monooxygenase: ethA (MTOK_17810).
- Thiobenzamide S-oxide <=> Thiobenzamide S,S-dioxide. Thiobenzamide S-oxide + NADPH + H+ + Oxygen <=> Thiobenzamide S,S-dioxide + NADP+ + H2O (R07837, EC 1.14.13.-). Catalysed by monooxygenase: ethA.
- Benzonitrile <=> Benzoate. Benzonitrile + 2 H2O <=> Benzoate + Ammonia (R05591, EC 3.5.5.1). Catalysed by nitrilase: MTOK_06500, MTOK_36460.
- Benzonitrile <=> Benzamide. Benzonitrile + H2O <=> Benzamide (R05596, EC 4.2.1.84). Catalysed by nitrile hydratase subunit alpha: nthA; nitrile hydratase subunit beta: nthB.
- Benzamide <=> Benzoate. Benzamide + H2O <=> Benzoate + Ammonia (R05590, EC 3.5.1.4). Catalysed by amidase: amiB2, MTOK_13890, MTOK_37230, amiC, MTOK_47760.
- Trinitrotoluene <=> 4-Hydroxylamino-2,6-dinitrotoluene. Trinitrotoluene + 2 NADPH + 2 H+ <=> 4-Hydroxylamino-2,6-dinitrotoluene + 2 NADP+ + H2O (R08014, EC 1.-.-.-). Catalysed by N-ethylmaleimide reductase: MTOK_25650.
- 2,4-Diamino-6-nitrotoluene <=> 4-Acetamido-2-amino-6-nitrotoluene. 2,4-Diamino-6-nitrotoluene + Acetyl-CoA <=> 4-Acetamido-2-amino-6-nitrotoluene + CoA (R08036, EC 2.3.1.5). Catalysed by arylamine N-acetyltransferase: MTOK_10520.
- Trinitrotoluene <=> 4-Hydroxylamino-2,6-dinitrotoluene. Trinitrotoluene + 2 NADH + 2 H+ <=> 4-Hydroxylamino-2,6-dinitrotoluene + 2 NAD+ + H2O (R08017, EC 1.-.-.-). Catalysed by N-ethylmaleimide reductase: MTOK_25650.
- Trinitrotoluene <=> 2-Hydroxylamino-4,6-dinitrotoluene. Trinitrotoluene + 2 NADH + 2 H+ <=> 2-Hydroxylamino-4,6-dinitrotoluene + 2 NAD+ + H2O (R08042, EC 1.-.-.-). Catalysed by N-ethylmaleimide reductase: MTOK_25650.
- Nerol <=> cis-Citral. Nerol + NADP+ <=> cis-Citral + NADPH + H+ (R08083, EC 1.1.1.183). Catalysed by alcohol/geraniol dehydrogenase (NADP+): yjgB.
- 5-Fluoromuconolactone <=> 2-Maleylacetate. 5-Fluoromuconolactone + H2O <=> 2-Maleylacetate + Hydrofluoric acid (R08120, EC 3.1.1.45). Catalysed by carboxymethylenebutenolidase: MTOK_49390.
- 4-Fluoromuconolactone <=> 2-Maleylacetate. 4-Fluoromuconolactone + H2O <=> 2-Maleylacetate + Hydrofluoric acid (R08121, EC 3.1.1.45). Catalysed by carboxymethylenebutenolidase: MTOK_49390.
- 2,3,5-Trichlorodienelactone <=> 2,3,5-Trichloromaleylacetate. 2,3,5-Trichlorodienelactone + H2O <=> 2,3,5-Trichloromaleylacetate (R09136, EC 3.1.1.45). Catalysed by carboxymethylenebutenolidase: MTOK_49390.
- 3-Chloro-2-methyldienelactone <=> 3-Chloro-2-methylmaleylacetate. 3-Chloro-2-methyldienelactone + H2O <=> 3-Chloro-2-methylmaleylacetate (R09220, EC 3.1.1.45). Catalysed by carboxymethylenebutenolidase: MTOK_49390.
- 2-Chloro-5-methyl-cis-dienelactone <=> 2-Chloro-5-methylmaleylacetate. 2-Chloro-5-methyl-cis-dienelactone + H2O <=> 2-Chloro-5-methylmaleylacetate (R09222, EC 3.1.1.45). Catalysed by carboxymethylenebutenolidase: MTOK_49390.
- (S)-Limonene <=> (4S)-Limonene-1,2-epoxide. (S)-Limonene + NADH + H+ + Oxygen <=> (4S)-Limonene-1,2-epoxide + NAD+ + H2O (R09385, EC 1.14.13.107). Catalysed by limonene 1,2-monooxygenase: MTOK_21380.
- (4S)-Limonene-1,2-epoxide <=> (1R,2R,4S)-Limonene-1,2-diol. (4S)-Limonene-1,2-epoxide + H2O <=> (1R,2R,4S)-Limonene-1,2-diol (R09387, EC 3.3.2.8). Catalysed by limonene-1,2-epoxide hydrolase: MTOK_15980, MTOK_41550, MTOK_43160.
- (S)-Limonene <=> (4S)-Limonene-1,2-epoxide. (S)-Limonene + NADPH + Oxygen + H+ <=> (4S)-Limonene-1,2-epoxide + NADP+ + H2O (R09389, EC 1.14.13.107). Catalysed by limonene 1,2-monooxygenase: MTOK_21380.
- (R)-Limonene <=> Limonene-1,2-epoxide. (R)-Limonene + NADPH + Oxygen + H+ <=> Limonene-1,2-epoxide + NADP+ + H2O (R09393, EC 1.14.13.107). Catalysed by limonene 1,2-monooxygenase: MTOK_21380.
- Cholesterol <=> Cholest-4-en-3-one. Cholesterol + NAD+ <=> Cholest-4-en-3-one + NADH + H+ (R09920, EC 1.1.1.145, 5.3.3.1). Catalysed by 3beta-hydroxy-Delta5-steroid dehydrogenase / steroid Delta-isomerase: MTOK_04970.
- 1D-chiro-Inositol <=> 1-Keto-D-chiro-inositol. 1D-chiro-Inositol + NAD+ <=> 1-Keto-D-chiro-inositol + NADH + H+ (R09951, EC 1.1.1.369). Catalysed by myo-inositol 2-dehydrogenase / D-chiro-inositol 1-dehydrogenase: MTOK_60130, iolG.
- 5-Androstene-3,17-dione <=> Androstenedione (R09955, EC 5.3.3.1). Catalysed by steroid Delta-isomerase: MTOK_05350, MTOK_23020, MTOK_43150.
- Methanesulfonic acid <=> Sulfite. Methanesulfonic acid + Reduced FMN + Oxygen <=> FMN + Sulfite + H2O + Formaldehyde (R10206, EC 1.14.14.34, 1.14.14.5). Catalysed by FMN reductase: MTOK_30820; alkanesulfonate monooxygenase: ssuD_1 (MTOK_47000), MTOK_47350.
- Oxamate <=> Ammonia + Oxalate. Oxamate + H2O <=> Oxalate + Ammonia (R11617, EC 3.5.1.126). Catalysed by oxamate amidohydrolase: ggt_1 (MTOK_34180).
- 3,24-Dioxocholest-4-en-26-oyl-CoA <=> 3-Oxochol-4-en-24-oyl-CoA. 3,24-Dioxocholest-4-en-26-oyl-CoA + CoA <=> 3-Oxochol-4-en-24-oyl-CoA + Propanoyl-CoA (R13467, EC 2.3.1.16). Catalysed by acetyl-CoA acyltransferase: fadA6, fadA5, MTOK_04090, ltp1, atoB, MTOK_43330.
- 3-Oxochol-4-en-24-oyl-CoA <=> 3-Oxochol-4,22-dien-24-oyl-CoA. 3-Oxochol-4-en-24-oyl-CoA + Acceptor <=> 3-Oxochol-4,22-dien-24-oyl-CoA + Reduced acceptor (R13468, EC 1.3.99.-). Catalysed by 3-oxochol-4-en-24-oyl-CoA dehydrogenase: fadE34 (MTOK_21950).
- (22S)-Hydroxy-3-oxochol-4-en-24-oyl-CoA <=> 3,22-Dioxochol-4-en-24-oyl-CoA. (22S)-Hydroxy-3-oxochol-4-en-24-oyl-CoA + NAD+ <=> 3,22-Dioxochol-4-en-24-oyl-CoA + NADH + H+ (R13470, EC 1.1.1.-). Catalysed by (22S)-hydroxy-3-oxochol-4-en-24-oyl-CoA dehydrogenase: fabG_2 (MTOK_23260).
- 3,22-Dioxochol-4-en-24-oyl-CoA <=> 3-Oxopregnene-20-carboxyl-CoA. 3,22-Dioxochol-4-en-24-oyl-CoA + CoA <=> 3-Oxopregnene-20-carboxyl-CoA + Acetyl-CoA (R13471, EC 2.3.1.16). Catalysed by acetyl-CoA acyltransferase: fadA6, fadA5, MTOK_04090, ltp1, atoB, MTOK_43330.
- 3-Oxo-4,17-pregnadiene-20-carboxyl-CoA <=> 17-Hydroxy-3-oxo-4-pregnene-20-carboxyl-CoA. 3-Oxo-4,17-pregnadiene-20-carboxyl-CoA + H2O <=> 17-Hydroxy-3-oxo-4-pregnene-20-carboxyl-CoA (R13473, EC 4.2.1.-). Catalysed by 3-oxo-4,17-pregnadiene-20-carboxyl-CoA hydratase alpha subunit: MTOK_22370; 3-oxo-4,17-pregnadiene-20-carboxyl-CoA hydratase beta subunit: MTOK_22380.
- 17-Hydroxy-3-oxo-4-pregnene-20-carboxyl-CoA <=> Androstenedione. 17-Hydroxy-3-oxo-4-pregnene-20-carboxyl-CoA <=> Androstenedione + Propanoyl-CoA (R13474, EC 4.1.3.-). Catalysed by 17-hydroxy-3-oxo-4-pregnene-20-carboxyl-CoA lyase: MTOK_22390.
- (2E)-3-[(3aS,4S,5R,7aS)-5-Hydroxy-7a-methyl-1-oxooctahydro-1H-inden-4-yl]prop-2-enoyl-CoA <=> 3-[(3aS,4S,5R,7aS)-5-Hydroxy-7a-methyl-1-oxooctahydro-1H-inden-4-yl]-3-hydroxypropanoyl-CoA. (2E)-3-[(3aS,4S,5R,7aS)-5-Hydroxy-7a-methyl-1-oxooctahydro-1H-inden-4-yl]prop-2-enoyl-CoA + H2O <=> 3-[(3aS,4S,5R,7aS)-5-Hydroxy-7a-methyl-1-oxooctahydro-1H-inden-4-yl]-3-hydroxypropanoyl-CoA (R13477, EC 4.2.1.-). Catalysed by enoyl-CoA hydratase: MTOK_12200.
- 3-[(3aS,4S,5R,7aS)-5-Hydroxy-7a-methyl-1-oxooctahydro-1H-inden-4-yl]-3-oxopropanoyl-CoA <=> (3aS,4S,5R,7aS)-5-Hydroxy-7a-methyl-1-oxooctahydro-1H-indene-4-carboxyl-CoA + Acetyl-CoA. 3-[(3aS,4S,5R,7aS)-5-Hydroxy-7a-methyl-1-oxooctahydro-1H-inden-4-yl]-3-oxopropanoyl-CoA + CoA <=> (3aS,4S,5R,7aS)-5-Hydroxy-7a-methyl-1-oxooctahydro-1H-indene-4-carboxyl-CoA + Acetyl-CoA (R13479, EC 2.3.1.16). Catalysed by acetyl-CoA acyltransferase: fadA6, fadA5, MTOK_04090, ltp1, atoB, MTOK_43330.
- (3aS,4S,5R,7aS)-5-Hydroxy-7a-methyl-1-oxooctahydro-1H-indene-4-carboxyl-CoA <=> (7aS)-7a-Methyl-1,5-dioxo-2,3,5,6,7,7a-hexahydro-1H-indene-4-carboxyl-CoA (R13480). Catalysed by hydroxylacyl dehydrogenase: MTOK_22150; acyl-CoA dehydrogenase: MTOK_22210.
- (3R)-2-(2-carboxyethyl)-3-methyl-6-oxocyclohex-1-ene-1-carboxyl-CoA <=> 9-Carboxy-6-methyl-3,7-dioxononanoyl-CoA. (3R)-2-(2-carboxyethyl)-3-methyl-6-oxocyclohex-1-ene-1-carboxyl-CoA + H2O <=> 9-Carboxy-6-methyl-3,7-dioxononanoyl-CoA (R13482, EC 4.1.-.-). Catalysed by COCHEA-CoA hydrolase alpha subunit: MTOK_22230; COCHEA-CoA hydrolase beta subunit: MTOK_22220.
- 9-Carboxy-6-methyl-3,7-dioxononanoyl-CoA <=> 7-Carboxy-4-methyl-5-oxoheptanoyl-CoA. 9-Carboxy-6-methyl-3,7-dioxononanoyl-CoA + CoA <=> 7-Carboxy-4-methyl-5-oxoheptanoyl-CoA + Acetyl-CoA (R13483, EC 2.3.1.16). Catalysed by acetyl-CoA acyltransferase: fadA6, fadA5, MTOK_04090, ltp1, atoB, MTOK_43330.
- Guanidine <=> Carboxyguanidine. ATP + Guanidine + HCO3- <=> ADP + Orthophosphate + Carboxyguanidine (R13626, EC 6.3.4.26). Catalysed by urea/guanidine carboxylase: MTOK_55810.
- Carboxyguanidine <=> Urea-1-carboxylate. Carboxyguanidine + H2O <=> Urea-1-carboxylate + Ammonia (R13628, EC 3.5.1.140). Catalysed by carboxyguanidine deiminase: MTOK_55790; carboxyguanidine deiminase: MTOK_55800.
- Triuret <=> 1-Carboxybiuret. Triuret + H2O <=> 1-Carboxybiuret + Ammonia (R13636, EC 3.5.2.-). Catalysed by triuret hydrolase: MTOK_48300.

## Other genes on the map
- MTOK_03960: alpha-methylacyl-CoA racemase [K01796; EC 5.1.99.4]
- MTOK_27930: putative alkanesulfonate monooxygenase [K17228; EC 1.14.14.35]
- MTOK_22350: acyl-CoA dehydrogenase [K22821; EC 1.3.99.-]
- MTOK_22360: acyl-CoA dehydrogenase [K22822; EC 1.3.99.-]
- MTOK_22720: dehydrogenase [K28218; EC 4.2.1.-]
- fadE33 (MTOK_22100): acyl-CoA dehydrogenase [K28221; EC 1.3.99.-]
- MTOK_22140: acyl-CoA dehydrogenase [K28222; EC 1.3.99.-]
- MTOK_22260: short-chain dehydrogenase [K28225; EC 1.1.-.-]
- MTOK_22240: enoyl-CoA hydratase [K28227; EC 4.1.-.-]
- MTOK_22120: acyl-CoA dehydrogenase [K28230; EC 1.3.99.-]
- MTOK_22110: acyl-CoA dehydrogenase [K28231; EC 1.3.99.-]

Name of this pathway: Microbial metabolism in diverse environments - Mycolicibacterium tokaiense
KEGG pathway mty01120

## Modules complete in this genome
- Ectoine biosynthesis, aspartate => ectoine (M00033)
- Pentose phosphate pathway (Pentose phosphate cycle) (M00004)
- Pentose phosphate pathway, oxidative phase, glucose-6P => ribulose-5P (M00006)
- Pentose phosphate pathway, non-oxidative phase, fructose-6P => ribose-5P (M00007)
- Assimilatory sulfate reduction, sulfate => H2S (M00176)
- Phosphate acetyltransferase-acetate kinase pathway, acetyl-CoA => acetate (M00579)
- CAM (Crassulacean acid metabolism), dark (M00168)
